A KEGG organism pathway
Organism: Methanothermobacter sp. EMTCatA1 (Prokaryotes > Archaea > Methanobacteriota > Methanothermobacter)
Genes are placed on KEGG's reference pathway by orthology. The organism may not use every step.

## Reactions
- di-trans,poly-cis-Undecaprenyl diphosphate => di-trans,poly-cis-Undecaprenyl phosphate. di-trans,poly-cis-Undecaprenyl diphosphate + H2O <=> di-trans,poly-cis-Undecaprenyl phosphate + Orthophosphate (R05627, EC 3.6.1.27). Catalysed by undecaprenyl-diphosphatase: uppP (tca_01379).
- CDP-glycerol + 4-O-[(2R)-1-Glycerophospho]-N-acetyl-beta-D-mannosaminyl-(1->4)-N-acetyl-alpha-D-glucosaminyl-diphospho-ditrans,octacis-undecaprenol => PolyGroP-WTA. n CDP-glycerol + 4-O-[(2R)-1-Glycerophospho]-N-acetyl-beta-D-mannosaminyl-(1->4)-N-acetyl-alpha-D-glucosaminyl-diphospho-ditrans,octacis-undecaprenol <=> n CMP + PolyGroP-WTA (R12861, EC 2.7.8.12). Catalysed by CDP-glycerol glycerophosphotransferase: tagF_1 (tca_00321), tagF_3 (tca_00334).

Name of this pathway: Teichoic acid biosynthesis - Methanothermobacter sp. EMTCatA1
KEGG pathway mete00552
Class: Metabolism > Glycan biosynthesis and metabolism

Teichoic acids (TAs) are a class of cell surface glycopolymers found in the cell wall of Gram-positive bacteria. They are anionic polymers consisting of glycerol phosphate (GroP) or ribitol phosphate (RboP) repeat units linked by phosphodiester bonds. There are two types of teichoic acids: wall teichoic acid (WTA), which is attached to peptidoglycan by a disaccharide linkage unit, and lipoteichoic acid (LTA), which is attached to the plasma membrane by the Glc-DAG anchor. The repat units of both WTA and LTA may further be modified by glycosyl residues and/or D-alanine esters, generating structural variations.
